Model Exported from COBRA Toolbox (ashi198/GSMM_internship): Indole alkaloid biosynthesis
Organism: an organism or community that the file does not name
4 reactions and 6 genes.

1. L-tryptophan decarboxy-lyase
   L-Tryptophan <-> CO2 + Tryptamine  (unknownCompartment1)
   Genes: WP_198592804.1
   Note: Included by getKEGGModelForOrganism (using HMMs)

2. agroclavine:NADP+ oxidoreductase
   NADP+ + Agroclavine <-> NADPH + H+ + 6,8-Dimethyl-6,7,8,9-tetradehydroergoline  (unknownCompartment1)
   Genes: WP_102296976.1 or WP_102300153.1 or WP_004730413.1 or WP_102295481.1
   Note: Included by getKEGGModelForOrganism (using HMMs)

3. 16-methoxytabersonine,[reduced NADPH---hemoprotein reductase]:oxygen oxidoreductase (3-hydroxylating)
   Oxygen + [Reduced NADPH---hemoprotein reductase] + 16-Methoxytabersonine <-> H2O + [Oxidized NADPH---hemoprotein reductase] + (3R)-3-Hydroxy-16-methoxy-1,2-didehydro-2,3-dihydrotabersonine  (unknownCompartment1)
   Genes: WP_102294919.1
   Note: Included by getKEGGModelForOrganism (using HMMs)

4. tabersonine,[reduced NADPH---hemoprotein reductase]:oxygen oxidoreductase (3-hydroxylating)
   Oxygen + [Reduced NADPH---hemoprotein reductase] + Tabersonine -> H2O + [Oxidized NADPH---hemoprotein reductase] + (3R)-3-Hydroxy-1,2-didehydro-2,3-dihydrotabersonine  (unknownCompartment1)
   Genes: WP_102294919.1
   Note: Included by getKEGGModelForOrganism (using HMMs)

Genes: WP_198592804.1, WP_102296976.1, WP_102300153.1, WP_004730413.1, WP_102295481.1, WP_102294919.1